A KEGG organism pathway
Organism: Lysinibacillus sp. PLM2 (Prokaryotes > Bacteria > Bacilli > Lysinibacillus)
Genes are placed on KEGG's reference pathway by orthology. The organism may not use every step.

Reactions:
* Succinate + Quinone => Fumarate + Hydroquinone. Quinone + Succinate <=> Hydroquinone + Fumarate (R02164, EC 1.3.5.1). Catalysed by succinate dehydrogenase flavoprotein subunit: sdhA (MTP04_26380); succinate dehydrogenase iron-sulfur subunit: sdhB (MTP04_26370); succinate dehydrogenase cytochrome b subunit: sdhC (MTP04_26390).

Other genes on the map:
* yutJ (MTP04_28620): NADH dehydrogenase-like protein YutJ [K03885; EC 1.6.5.9]
* yjlD (MTP04_36110): NADH dehydrogenase-like protein YjlD [K03885; EC 1.6.5.9]
* qcrA (MTP04_15300): menaquinol-cytochrome c reductase iron-sulfur subunit [K03886; EC 7.1.1.8]
* qcrB (MTP04_15310): menaquinol-cytochrome c reductase cytochrome b subunit [K03887; EC 7.1.1.8]
* qcrC (MTP04_15320): menaquinol-cytochrome c reductase cytochrome b/c subunit [K03888; EC 7.1.1.8]
* ctaB_1 (MTP04_06070): protoheme IX farnesyltransferase [K02257; EC 2.5.1.141]
* ctaB_2 (MTP04_11430): protoheme IX farnesyltransferase [K02257; EC 2.5.1.141]
* ctaF (MTP04_11470): cytochrome c oxidase subunit 4B [K02277; EC 7.1.1.9]
* ctaE (MTP04_11460): cytochrome B oxidoreductase [K02276; EC 7.1.1.9]
* ctaD (MTP04_11450): cytochrome c oxidase subunit 1 [K02274; EC 7.1.1.9]
* MTP04_15660: cytochrome c oxidase subunit I [K02274; EC 7.1.1.9]
* ctaC (MTP04_11440): cytochrome c oxidase subunit 2 [K02275; EC 7.1.1.9]
* cbaB (MTP04_15670): cytochrome c oxidase subunit 2 [K02275; EC 7.1.1.9]
* ctaA (MTP04_11420): heme A synthase [K02259; EC 1.17.99.9]
* MTP04_20460: hypothetical protein [K02829; EC 7.1.1.5]
* MTP04_20450: cytochrome aa3 quinol oxidase subunit III [K02828; EC 7.1.1.5]
* qoxB (MTP04_20440): cytochrome ubiquinol oxidase subunit I [K02827; EC 7.1.1.5]
* qoxA (MTP04_20430): quinol oxidase subunit 2 [K02826; EC 7.1.1.5]
* atpA (MTP04_07550): ATP synthase subunit alpha [K02111; EC 7.1.2.2, 7.2.2.1]
* atpD (MTP04_07570): ATP synthase subunit beta [K02112; EC 7.1.2.2, 7.2.2.1]
* atpG (MTP04_07560): ATP synthase gamma chain [K02115]
* MTP04_07540: F0F1 ATP synthase subunit delta [K02113]
* atpC (MTP04_07580): ATP synthase epsilon chain [K02114]
* atpB (MTP04_07510): ATP synthase subunit a [K02108]
* atpF (MTP04_07530): ATP synthase subunit b [K02109]
* atpE (MTP04_07520): ATP synthase subunit c [K02110]
* ppaC (MTP04_35720): putative manganese-dependent inorganic pyrophosphatase [K15986; EC 3.6.1.1]
* ppaX (MTP04_30570): pyrophosphatase PpaX [K06019; EC 3.6.1.1]
* ppk (MTP04_10930): polyphosphate kinase [K00937; EC 2.7.4.1]

This pathway is Oxidative phosphorylation - Lysinibacillus sp. PLM2.
KEGG pathway lyp00190
Class: Metabolism > Energy metabolism

Modules complete in this genome:
* Cytochrome bc1 complex respiratory unit (M00151)
* Cytochrome c oxidase, prokaryotes (M00155)
* Cytochrome aa3-600 menaquinol oxidase (M00416)
* F-type ATPase, prokaryotes and chloroplasts (M00157)
